One subsystem of Path2Models BMID000000142300, a genome-scale metabolic model of Chlamydia trachomatis A/7249: 3 reactions and 5 genes.
The model assigns no subsystems; reactions are grouped by the KEGG pathway of their KEGG reaction, so a group may be only a fragment of its pathway. Arrows are two-way because the pipeline did not curate directions.

1. L-cysteine:[ThiI] sulfurtransferase, EC 2.8.1.7
   L-cysteine zwitterion + [Enzyme]-cysteine ⇌ L-alanine zwitterion + [Enzyme]-S-sulfanylcysteine  (intracellular)
   Genes: A7249_00274 or A7249_00738 or A7249_00773
   KEGG R07460

2. 1-Deoxy-D-xylulose-5-phosphate pyruvate-lyase (carboxylating), EC 2.2.1.7
   H(+) + pyruvate + D-glyceraldehyde 3-phosphate ⇌ CO(2) + 1-deoxy-D-xylulose 5-phosphate(2-)  (intracellular)
   Genes: A7249_00352 or MetaCyc_GJU4_350_MONOMER
   KEGG R05636

3. 2-(2-carboxy-4-methylthiazol-5-yl)ethyl phosphate isomerase, EC 5.3.99.10
   2-(2-carboxy-4-methylthiazol-5-yl)ethyl phosphate ⇌ (R,Z)- 2-(2-carboxy-4-methylthiazol-5(2H)-ylidene)ethyl phosphate  (intracellular)
   KEGG R09977

Genes: A7249_00274, A7249_00738, A7249_00773, A7249_00352, MetaCyc_GJU4_350_MONOMER

Subsystem: Thiamine metabolism